One subsystem of 1496.16375.PATRIC.KEGGprot.bhi (csbl/cdifficile_diet_interactions), a genome-scale metabolic model of an organism or community that the file does not name: 4 reactions and 6 genes.
The model file names no subsystems; reactions are grouped by the subsystem or pathway that their identifiers have in BiGG, VMH, KEGG or MetaCyc, so a group may be only a fragment of its pathway.
Gene identifiers with a prefix, such as pam:PANA_1376, appear to be sequence matches in KEGG and can belong to other species.

1. alkanesulfonate, reduced-FMN:oxygen oxidoreductase, EC 1.14.14.5
   Alkanesulfonate + FMNH2 + O2 ⇌ Sulfite + H2O + FMN + RCHO  (cytosol)
   Genes: pam:PANA_1376

2. thiosulfate:cyanide sulfurtranserase, EC 2.8.1.1
   HCN + H2S2O3 ⇌ Thiocyanate + H+ + Sulfite  (cytosol)
   Genes: cdf:CD630_15350

3. 3'-Phospho-5'-Adenylyl Sulfate 3'-Phosphohydrolase, EC 3.1.3.7
   H2O + 3-phosphoadenylylsulfate → Phosphate + APS  (cytosol)
   Genes: oho:Oweho_1258 or cdc:CD196_1175

4. dimethyl sulfide:menaquinone oxidoreductase, EC 1.8.5.3
   Methyl sulfide + H2O + mql7 ⇌ DMSO + Menaquinol  (cytosol)
   Genes: loki:Lokiarch_16140 or vfi:VF_A0081

Genes: pam:PANA_1376, oho:Oweho_1258, cdc:CD196_1175, loki:Lokiarch_16140, vfi:VF_A0081, cdf:CD630_15350

Subsystem: Sulfur metabolism